Reactions with no subsystem in Streptococcus agalactiae FSL S3 026
Subsystem of AGORA2 Streptococcus agalactiae FSL S3 026, a genome-scale metabolic model of Streptococcus agalactiae FSL S3 026, version 2.01. It holds 14 reactions and 18 genes.

1. ATP synthase (four protons for one ATP), EC 3.6.3.14
   ADP [cytosol] + 4 H+ [extracellular space] + phosphate [cytosol] → ATP [cytosol] + H2O [cytosol] + 3 H+ [cytosol]
   Genes: SAG0012_RS0103945 and unknown genes and SAG0012_RS0103940 and unknown gene and SAG0012_RS0103955 and (QOR44_RS04140 [WP_000068053.1] or SAG0012_RS0103935) and unknown gene and SAG0012_RS0103950

2. cytochrome oxidase bd (ubiquinol-8: 2 protons), EC 1.10.3.14
   2 H+ [cytosol] + 0.5 O2 [cytosol] + Ubiquinol-8 [cytosol] → H2O [cytosol] + 2 H+ [extracellular space] + Ubiquinone-8 [cytosol]
   Genes: 876138.3.1945.peg or 876138.3.1946_17.peg

3. flavin reductase (NAD), EC 1.5.1.36, 1.5.1.41
   H+ + NADH + Riboflavin → NAD+ + Reduced riboflavin  (cytosol)
   Genes: SAG0012_RS0101520

4. ferredoxin oxidoreductase, EC 1.18.1.2
   Reduced ferredoxin + NADP+ ⇌ Oxidized ferredoxin + H+ + NADPH  (cytosol)
   Genes: WP_001044155.1

5. hydrogenase (ubiquinone-8: 2 protons), EC 1.12.99.6
   Hydrogen [cytosol] + 2 H+ [cytosol] + Ubiquinone-8 [cytosol] → 2 H+ [extracellular space] + Ubiquinol-8 [cytosol]
   Genes: unknown genes and (SAG0012_RS0104700 or WP_000151494.1) and unknown genes

6. NADH dehydrogenase (ubiquinone-8 ), EC 1.6.5.3
   H+ + NADH + Ubiquinone-8 → NAD+ + Ubiquinol-8  (cytosol)
   Genes: SAG0012_RS0104695 or QOR44_RS02615 [WP_000367664.1] or SAG0012_RS0111020 or WP_000659005.1

7. NADH dehydrogenase (ubiquinone-8 & 3.5 protons), EC 1.6.5.3
   4.5 H+ [cytosol] + NADH [cytosol] + Ubiquinone-8 [cytosol] → 3.5 H+ [extracellular space] + NAD+ [cytosol] + Ubiquinol-8 [cytosol]
   Genes: nox [WP_000036813.1]

8. NADH dehydrogenase (demethylmenaquinone-8 & 2.8 protons), EC 1.6.5.3
   2-Demethylmenaquinone 8 [cytosol] + 3.8 H+ [cytosol] + NADH [cytosol] → 2-Demethylmenaquinol 8 [cytosol] + 2.8 H+ [extracellular space] + NAD+ [cytosol]
   Genes: nox [WP_000036813.1]

9. NADH dehydrogenase (demethylmenaquinone-8 & 0 protons), EC 1.6.5.3
   2-Demethylmenaquinone 8 + H+ + NADH → 2-Demethylmenaquinol 8 + NAD+  (cytosol)
   Genes: SAG0012_RS0104695 or WP_000659005.1 or SAG0012_RS0111020 or QOR44_RS02615 [WP_000367664.1]

10. sn-glycerol 3-phosphate:quinone oxidoreductase
   Glycerol 3-phosphate + Chinone ⇌ Dihydroxyacetone phosphate + Hydroquinone  (cytosol)
   Genes: WP_000166109.1

11. cytochrome oxidase bd (menaquinol-8: 2 protons), EC 1.10.3.12
   2 H+ [cytosol] + Menaquinol 8 [cytosol] + 0.5 O2 [cytosol] → H2O [cytosol] + 2 H+ [extracellular space] + Menaquinone 8 [cytosol]
   Genes: 876138.3.1945.peg or 876138.3.1946_17.peg

12. NADH dehydrogenase (menaquinone-8 & 0 protons), EC 1.6.5.3
   H+ + Menaquinone 8 + NADH → Menaquinol 8 + NAD+  (cytosol)
   Genes: SAG0012_RS0111020 or QOR44_RS02615 [WP_000367664.1] or WP_000659005.1 or SAG0012_RS0104695

13. NADH dehydrogenase (menaquinone-8 & 2 protons), EC 1.6.5.3
   3 H+ [cytosol] + Menaquinone 8 [cytosol] + NADH [cytosol] → 2 H+ [extracellular space] + Menaquinol 8 [cytosol] + NAD+ [cytosol]
   Genes: nox [WP_000036813.1]

14. bio1
   0.0079397 10-Formyltetrahydrofolate + 0.0079397 2-Demethylmenaquinone 8 + 0.0079397 5-Methyltetrahydrofolate + 0.0079397 acyl carrier protein + 0.0018061 Peptidoglycan polymer (n subunits) + 0.0079397 Adenosylcobalamin + 0.0018061 Anteisoheptadecanoyllipoteichoic acid (n=24), linked, unsubstituted + 0.0018061 Anteisoheptadecanoyllipoteichoic acid (n=24), linked, N-acetyl-D-glucosamine + 0.0018061 Anteisoheptadecanoyllipoteichoic acid (n=24), linked, D-alanine substituted + 0.0018061 Anteisoheptadecanoyllipoteichoic acid (n=24), linked, glucose substituted + 0.26756 L-alanine + 0.0079397 S-Adenosyl-L-methionine + 0.1934 L-arginine + 0.14833 L-asparagine + 0.14833 L-aspartate + 41.2914 ATP + 0.0079397 calcium(2+) + 0.0079397 Chloride + 0.0085871 cardiolipin (tetraoctadecanoyl, n-C18:0) + 0.0085871 cardiolipin (14-methyl-hexadecanoyl, anteiso-C17) + 0.0085871 cardiolipin (15-methyl-hexadecanoyl, iso-C17) + 0.0079397 CoA + 0.0079397 Co2+ + 0.026124 CTP + 0.0079397 Cu2+ + 0.056954 L-cysteine + 0.017309 dATP + 0.0095683 dCTP + 0.0095683 dGTP + DNA replication + 0.017309 dTTP + 0.0079397 FAD + 0.0079397 Fe2+ + 0.0079397 Fe3+ + 0.261 L-glutamine + 0.261 L-glutamate + 0.40933 Glycine + 0.0018061 glycerol teichoic acid (n=45), linked, unsubstituted + 0.0018061 glycerol teichoic acid (n=45), linked, D-ala substituted + 0.0018061 glycerol teichoic acid (n=45), linked, glucose substituted + 0.0079397 Reduced glutathione + 0.042403 GTP + 41.257 H+ + 0.081948 L-histidine + 0.0018061 Isoheptadecanoyllipoteichoic acid (n=24), linked, unsubstituted + 0.0018061 Isoheptadecanoyllipoteichoic acid (n=24), linked, N-acetyl-D-glucosamine + 0.0018061 Isoheptadecanoyllipoteichoic acid (n=24), linked, D-alanine substituted + 0.0018061 Isoheptadecanoyllipoteichoic acid (n=24), linked, glucose substituted + 0.27043 L-isoleucine + 0.0079397 potassium + 0.34746 L-leucine + 0.3237 L-lysine + 0.1135 L-methionine + 0.0079397 magnesium + 0.0079397 Mn2+ + 0.0079397 Menaquinone 8 + 0.0079397 NAD+ + 0.0079397 NADP+ + 0.0085871 phosphatidylethanolamine (dioctadecanoyl, n-C18:0) + 0.0085871 Phosphatidylethanolamine (14-methyl-hexadecanoyl, anteiso-C17) + 0.0085871 Phosphatidylethanolamine (15-methyl-hexadecanoyl, iso-C17) + 0.0085871 Phosphatidylglycerol (dioctadecanoyl, n-C18:0) + 0.0085871 Phosphatidylglycerol (14-methyl-hexadecanoyl, anteiso-C17) + 0.0085871 Phosphatidylglycerol (15-methyl-hexadecanoyl, iso-C17) + 0.17619 L-phenylalanine + 0.0079397 Protoheme + 0.16103 L-proline + Protein biosynthesis + 0.0079397 Putrescine + 0.0079397 Pyridoxal 5-phosphate + 0.0079397 Ubiquinone-8 + 0.0079397 Riboflavin + RNA transcription + 0.21675 L-serine + 0.0079397 Siroheme + 0.0079397 sulfate + 0.0079397 Spermidine + 0.0018061 Stearoyllipoteichoic acid (n=24), linked, unsubstituted + 0.0018061 Stearoyllipoteichoic acid (n=24), linked, N-acetyl-D-glucosamine + 0.0018061 Stearoyllipoteichoic acid (n=24), linked, D-alanine substituted + 0.0018061 Stearoyllipoteichoic acid (n=24), linked, glucose substituted + 0.0018061 minor teichoic acid (acetylgalactosamine glucose phosphate, n=30) + 0.0079397 5,6,7,8-Tetrahydrofolate + 0.0079397 Thiamine diphosphate + 0.18684 L-threonine + 0.054496 L-tryptophan + 0.11104 L-tyrosine + 0.0018061 Undecaprenyl diphosphate + 0.028225 UTP + 0.30772 L-valine + 0.0079397 Zinc → 0.0072242 Peptidoglycan polymer (n-1 subunits) + 41.257 ADP + 0.0079397 apoprotein + Produced biomass + 0.0079397 Cobinamide + 0.0079397 5,6-Dimethylbenzimidazole + 45.354 H2O + 41.2491 phosphate + 0.1849 Diphosphate  (cytosol)

Genes: SAG0012_RS0103945, SAG0012_RS0103940, SAG0012_RS0103955, QOR44_RS04140, SAG0012_RS0103935, SAG0012_RS0103950, 876138.3.1945.peg, 876138.3.1946_17.peg, SAG0012_RS0101520, WP_001044155.1, SAG0012_RS0104700, WP_000151494.1, SAG0012_RS0111020, QOR44_RS02615, WP_000659005.1, SAG0012_RS0104695, nox, WP_000166109.1